Pentose phosphate pathway in Corynebacterium pseudotuberculosis Cp162
Subsystem of Path2Models BMID000000142446, a genome-scale metabolic model of Corynebacterium pseudotuberculosis Cp162. It holds 20 reactions and 17 genes.
The model assigns no subsystems; reactions are grouped by the KEGG pathway of their KEGG reaction, so a group may be only a fragment of its pathway. Arrows are two-way because the pipeline did not curate directions.

reaction | equation | compartment | EC | gene rule | PMID
D-fructose-1,6-bisphosphate D-glyceraldehyde-3-phosphate-lyase (glycerone-phosphate-forming) | D-fructofuranose 1,6-bisphosphate(4-) <=> D-glyceraldehyde 3-phosphate + glycerone phosphate | intracellular | 4.1.2.13 | Cp162_1836 | -
2-deoxy-D-ribose-5-phosphate acetaldehyde-lyase (D-glyceraldehyde-3-phosphate-forming) | D-glyceraldehyde 3-phosphate + acetaldehyde <=> 2-deoxy-D-ribofuranose 5-phosphate(2-) | intracellular | 4.1.2.4 | Cp162_0168 | -
R02750 | H(+) + 2-deoxy-D-ribofuranose 5-phosphate(2-) + ADP <=> ATP + Deoxyribose | intracellular | 2.7.1.15 | Cp162_0484 | -
Sedoheptulose-7-phosphate:D-glyceraldehyde-3-phosphate glycolaldehyde transferase | sedoheptulose 7-phosphate(2-) + D-glyceraldehyde 3-phosphate <=> D-xylulose 5-phosphate(2-) + D-ribose 5-phosphate | intracellular | 2.2.1.1 | Cp162_1095 | -
ATP:D-ribose-5-phosphate diphosphotransferase | H(+) + AMP + 5-phosphoribosyl diphosphate <=> ATP + D-ribose 5-phosphate | intracellular | 2.7.6.1 | Cp162_0703 | -
ATP:D-ribose 5-phosphotransferase | H(+) + ADP + D-ribose 5-phosphate <=> ATP + beta-D-ribose | intracellular | 2.7.1.15 | Cp162_0484 | -
D-ribose-5-phosphate aldose-ketose-isomerase | D-ribulose 5-phosphate(2-) <=> D-ribose 5-phosphate | intracellular | 5.3.1.20, 5.3.1.6 | Cp162_1582 | -
D-Ribose 1,5-phosphomutase | alpha-D-ribose 1-phosphate(2-) <=> D-ribose 5-phosphate | intracellular | 5.4.2.2, 5.4.2.7 | Cp162_1666 | -
D-Ribulose-5-phosphate 3-epimerase | D-xylulose 5-phosphate(2-) <=> D-ribulose 5-phosphate(2-) | intracellular | 5.1.3.1 | Cp162_1114 | -
6-phospho-D-gluconate:NADP+ 2-oxidoreductase (decarboxylating) | CO(2) + D-ribulose 5-phosphate(2-) + NADPH <=> 6-phosphonatooxy-D-gluconate + NADP(+) | intracellular | 1.1.1.-, 1.1.1.44 | Cp162_1001 | -
6-Phospho-D-glucono-1,5-lactone lactonohydrolase | H2O + 6-O-phosphono-D-glucono-1,5-lactone <=> H(+) + 6-phosphonatooxy-D-gluconate | intracellular | 3.1.1.31 | Cp162_1099 | -
ATP:D-Gluconate 6-phosphotransferase | H(+) + 6-phosphonatooxy-D-gluconate + ADP <=> ATP + D-gluconate | intracellular | 2.7.1.12 | Cp162_0144 | -
D-glucose-6-phosphate:NADP+ 1-oxidoreductase | H(+) + 6-O-phosphono-D-glucono-1,5-lactone + NADPH <=> NADP(+) + beta-D-glucose 6-phosphate(2-) | intracellular | 1.1.1.49 | Cp162_1097 | -
alpha-D-Glucose 6-phosphate ketol-isomerase | alpha-D-glucose 6-phosphate(2-) <=> beta-D-glucose 6-phosphate(2-) | intracellular | 5.1.3.15, 5.3.1.9 | Cp162_0637 or Cp162_2051 | -
D-Fructose 6-phosphate:D-glyceraldehyde-3-phosphate glycolaldehyde transferase | D-xylulose 5-phosphate(2-) + D-erythrose 4-phosphate(2-) <=> D-glyceraldehyde 3-phosphate + beta-D-fructofuranose 6-phosphate(2-) | intracellular | 2.2.1.1 | Cp162_1095 | -
sedoheptulose-7-phosphate:D-glyceraldehyde-3-phosphate glyceronetransferase | D-erythrose 4-phosphate(2-) + beta-D-fructofuranose 6-phosphate(2-) <=> sedoheptulose 7-phosphate(2-) + D-glyceraldehyde 3-phosphate | intracellular | 2.2.1.2 | Cp162_1096 | -
ATP:D-fructose-6-phosphate 1-phosphotransferase | H(+) + D-fructofuranose 1,6-bisphosphate(4-) + ADP <=> ATP + beta-D-fructofuranose 6-phosphate(2-) | intracellular | 2.7.1.11 | Cp162_0878 or Cp162_0737 | -
D-Fructose-1,6-bisphosphate 1-phosphohydrolase | H2O + D-fructofuranose 1,6-bisphosphate(4-) <=> beta-D-fructofuranose 6-phosphate(2-) + phosphate | intracellular | 3.1.3.11 | Cp162_0737 or Cp162_0878 | -
alpha-D-Glucose 6-phosphate ketol-isomerase | beta-D-fructofuranose 6-phosphate(2-) <=> alpha-D-glucose 6-phosphate(2-) | intracellular | 5.3.1.9 | Cp162_0637 | -
ADP:D-fructose-6-phosphate 1-phosphotransferase | H(+) + AMP + D-fructofuranose 1,6-bisphosphate(4-) <=> ADP + beta-D-fructofuranose 6-phosphate(2-) | intracellular | 2.7.1.146 | Cp162_0737 or Cp162_0878 | -